# De Novo Triacylglycerol Biosynthesis TG(18:2(9Z,12Z)/24:0/22:2(13Z,16Z)) (SMP0156682)

Organism: Bos taurus
Category: Metabolite Pathway / Metabolic
Propagated by homology from SMP0024193

## Description
A triglyceride (TG, triacylglycerol, TAG, or triacylglyceride) is an ester derived from glycerol and three fatty acids. Triglycerides are the main constituents of body fat in humans and other animals, as well as vegetable fat. They are also present in the blood to enable the bidirectional transference of adipose fat and blood glucose from the liver, and are a major component of human skin oils. (Wikipedia) De novo biosynthesis of triglycerides is also known as the phosphatidic acid pathway, and it is mainly associated with the liver and adipose tissue. All membrane-localized enzymes are coloured dark green in the image. First, dihydroxyacetone phosphate (or glycerone phosphate) from glycolysis is used by the cytosolic enzyme glycerol-3-phosphate dehydrogenase [NAD(+)] to synthesize sn-glycerol 3-phosphate. Second, the mitochondrial outer membrane enzyme glycerol-3-phosphate acyltransferase esterifies an acyl-group to the sn-1 position of sn-glycerol 3-phosphate to form 1-acyl-sn-glycerol 3-phosphate (lysophosphatidic acid or LPA). The next three steps are localized to the endoplasmic reticulum membrane. The enzyme 1-acyl-sn-glycerol-3-phosphate acyltransferase converts LPA into phosphatidic acid (1,2-diacyl-sn-glycerol 3-phosphate) by esterifying an acyl-group to the sn-2 position of the glycerol backbone. Next, magnesium-dependent phosphatidate phosphatase catalyzes the conversion of phosphatidic acid into diacylglycerol. Last, the enzyme diacylglycerol O-acyltransferase synthesizes triacylglycerol from diacylglycerol and a fatty acyl-CoA.

## Proteins
Glycerol-3-phosphate dehydrogenase [NAD(+)], cytoplasmic (GPD1, Q5EA88)

## Metabolites
Coenzyme A; DG(18:2(9Z,12Z)/24:0/0:0); Dihydroxyacetone phosphate; Docosadienoyl-CoA; Glycerol 3-phosphate; Hydrogen Ion; Linoleoyl-CoA; LysoPA(18:2(9Z,12Z)/0:0); NAD; NADH; PA(18:2(9Z,12Z)/24:0); Phosphate; Tetracosanoyl-CoA  ; TG(18:2(9Z,12Z)/24:0/22:2(13Z,16Z)); Water

## Reactions among these elements
1. Dihydroxyacetone phosphate + NADH => Glycerol 3-phosphate + NAD; catalyst: Glycerol-3-phosphate dehydrogenase [NAD(+)], cytoplasmic (GPD1)
2. Linoleoyl-CoA + Glycerol 3-phosphate => Coenzyme A + LysoPA(18:2(9Z,12Z)/0:0); catalyst: Glycerol-3-phosphate acyltransferase (GNPAT), glycerol-3-phosphate acyltransferase
3. LysoPA(18:2(9Z,12Z)/0:0) + Tetracosanoyl-CoA   => Coenzyme A + PA(18:2(9Z,12Z)/24:0); catalyst: 1-Acyl-sn-glycerol-3-phosphate acyltransferase (AGPAT1)
4. PA(18:2(9Z,12Z)/24:0) + Water => DG(18:2(9Z,12Z)/24:0/0:0) + Phosphate; catalyst: Phosphatidate phosphatase
5. DG(18:2(9Z,12Z)/24:0/0:0) + Docosadienoyl-CoA => TG(18:2(9Z,12Z)/24:0/22:2(13Z,16Z)) + Coenzyme A; catalyst: Diacylglycerol O-acyltransferase

## References
PMID 16305752, PMID 16276094, PMID 11860120, PMID 19393038, PMID 11827942, PMID 12077321